GCA_003269275.1 (dienerlab/2026_strain_course): 6-gingerol analog biosynthesis (engineered)
Organism: an organism or community that the file does not name
34 reactions and 1 gene.

1. Butanoate:CoA ligase (AMP-forming) (rxn00873_c0), EC 6.2.1.2, 6.2.1.3
   ATP + CoA + Butyrate => PPi + H+ + AMP + Butyryl-CoA  (cytosol)
   Genes: QLTS01000002_1_140

2. Palmitate:CoA ligase (AMP-forming) (rxn00947_c0), EC 6.2.1.2, 6.2.1.3
   ATP + CoA + Palmitate => PPi + H+ + AMP + Palmitoyl-CoA  (cytosol)
   Genes: QLTS01000002_1_140

3. Ferulate:CoA ligase (AMP-forming) (rxn01571_c0), EC 6.2.1.34
   ATP + CoA + Ferulate => PPi + H+ + AMP + Feruloyl-CoA  (cytosol)
   Genes: QLTS01000002_1_140

4. FACOAL140(ISO) (rxn05247_c0), EC 6.2.1.2, 6.2.1.3
   ATP + CoA + fa1 => PPi + AMP + fa1coa  (cytosol)
   Genes: QLTS01000002_1_140

5. FACOAL150(anteiso) (rxn05248_c0), EC 6.2.1.2, 6.2.1.3
   ATP + CoA + fa4 => PPi + AMP + fa4coa  (cytosol)
   Genes: QLTS01000002_1_140

6. FACOAL150(ISO) (rxn05249_c0), EC 6.2.1.2, 6.2.1.3
   ATP + CoA + fa3 => PPi + AMP + fa3coa  (cytosol)
   Genes: QLTS01000002_1_140

7. FACOAL160(ISO) (rxn05250_c0), EC 6.2.1.2, 6.2.1.3
   ATP + CoA + fa6 => PPi + AMP + fa6coa  (cytosol)
   Genes: QLTS01000002_1_140

8. FACOAL170(anteiso) (rxn05251_c0), EC 6.2.1.2, 6.2.1.3
   ATP + CoA + fa12 => PPi + AMP + fa12coa  (cytosol)
   Genes: QLTS01000002_1_140

9. FACOAL170(ISO) (rxn05252_c0), EC 6.2.1.2, 6.2.1.3
   ATP + CoA + fa11 => PPi + AMP + fa11coa  (cytosol)
   Genes: QLTS01000002_1_140

10. acyl-coenzyme A ligase (rxn05736_c0), EC 6.2.1.2, 6.2.1.3
   ATP + CoA + Myristic acid => PPi + H+ + AMP + Myristoyl-CoA  (cytosol)
   Genes: QLTS01000002_1_140

11. fatty-acid-CoA ligase (decanoate transport via vectoral Co-A coupling) (rxn08448_c0), EC 6.2.1.2, 6.2.1.3
   ATP [cytosol] + CoA [cytosol] + H+ [extracellular space] + Decanoate [extracellular space] => PPi [cytosol] + 2 H+ [cytosol] + AMP [cytosol] + Decanoyl-CoA [cytosol]
   Genes: QLTS01000002_1_140

12. fatty-acid-CoA ligase (dodecanoate transport via vectoral Co-A coupling) (rxn08449_c0), EC 6.2.1.2, 6.2.1.3
   ATP [cytosol] + CoA [cytosol] + H+ [extracellular space] + ddca [extracellular space] => PPi [cytosol] + 2 H+ [cytosol] + AMP [cytosol] + Lauroyl-CoA [cytosol]
   Genes: QLTS01000002_1_140

13. fatty-acid-CoA ligase (tetradecanoate transport via vectoral Co-A coupling) (rxn08450_c0), EC 6.2.1.2, 6.2.1.3
   ATP [cytosol] + CoA [cytosol] + H+ [extracellular space] + Myristic acid [extracellular space] => PPi [cytosol] + 2 H+ [cytosol] + AMP [cytosol] + Myristoyl-CoA [cytosol]
   Genes: QLTS01000002_1_140

14. fatty-acid-CoA ligase (tetradecenoate transport via vectoral Co-A coupling) (rxn08451_c0), EC 6.2.1.2, 6.2.1.3
   ATP [cytosol] + CoA [cytosol] + H+ [extracellular space] + tetradecenoate [extracellular space] => PPi [cytosol] + H+ [cytosol] + AMP [cytosol] + Tetradecenoyl-CoA [cytosol]
   Genes: QLTS01000002_1_140

15. fatty-acid-CoA ligase (hexadecanoate transport via vectoral Co-A coupling) (rxn08452_c0), EC 6.2.1.2, 6.2.1.3
   ATP [cytosol] + CoA [cytosol] + H+ [extracellular space] + Palmitate [extracellular space] => PPi [cytosol] + 2 H+ [cytosol] + AMP [cytosol] + Palmitoyl-CoA [cytosol]
   Genes: QLTS01000002_1_140

16. fatty-acid-CoA ligase (hexadecenoate transport via vectoral Co-A coupling) (rxn08453_c0), EC 6.2.1.2, 6.2.1.3
   ATP [cytosol] + CoA [cytosol] + H+ [extracellular space] + hexadecenoate [extracellular space] => PPi [cytosol] + H+ [cytosol] + AMP [cytosol] + Hexadecenoyl-CoA [cytosol]
   Genes: QLTS01000002_1_140

17. fatty-acid-CoA ligase (octadecanoate transport via vectoral Co-A coupling) (rxn08454_c0), EC 6.2.1.2, 6.2.1.3
   ATP [cytosol] + CoA [cytosol] + H+ [extracellular space] + ocdca [extracellular space] => PPi [cytosol] + 2 H+ [cytosol] + AMP [cytosol] + strcoa [cytosol]
   Genes: QLTS01000002_1_140

18. fatty-acid-CoA ligase (octadecenoate transport via vectoral Co-A coupling) (rxn08455_c0), EC 6.2.1.2, 6.2.1.3
   ATP [cytosol] + CoA [cytosol] + H+ [extracellular space] + octadecenoate [extracellular space] => PPi [cytosol] + H+ [cytosol] + AMP [cytosol] + Octadecenoyl-CoA [cytosol]
   Genes: QLTS01000002_1_140

19. fatty-acid-CoA ligase (hexanoate transport via vectoral Co-A coupling) (rxn08456_c0), EC 6.2.1.2, 6.2.1.3
   ATP [cytosol] + CoA [cytosol] + H+ [extracellular space] + Hexanoate [extracellular space] => PPi [cytosol] + 2 H+ [cytosol] + AMP [cytosol] + Hexanoyl-CoA [cytosol]
   Genes: QLTS01000002_1_140

20. fatty-acid-CoA ligase (octanoate transport via vectoral Co-A coupling) (rxn08457_c0), EC 6.2.1.2, 6.2.1.3
   ATP [cytosol] + CoA [cytosol] + H+ [extracellular space] + octanoate [extracellular space] => PPi [cytosol] + 2 H+ [cytosol] + AMP [cytosol] + Octanoyl-CoA [cytosol]
   Genes: QLTS01000002_1_140

21. octanoyl-CoA ligase (rxn09444_c0), EC 6.2.1.2, 6.2.1.3
   ATP + CoA + octanoate => PPi + H+ + AMP + Octanoyl-CoA  (cytosol)
   Genes: QLTS01000002_1_140

22. fatty-acid--CoA ligase (octadecynoate) (rxn09447_c0), EC 6.2.1.2, 6.2.1.3
   ATP + CoA + octadecynoate => PPi + AMP + Octadecynoyl-CoA  (cytosol)
   Genes: QLTS01000002_1_140

23. acyl-coenzyme A ligase (rxn09449_c0), EC 6.2.1.2, 6.2.1.3
   ATP + CoA + ocdca => PPi + H+ + AMP + strcoa  (cytosol)
   Genes: QLTS01000002_1_140

24. acyl-coenzyme A ligase (rxn09452_c0), EC 6.2.1.2, 6.2.1.3
   ATP + CoA + ddca => PPi + H+ + AMP + Lauroyl-CoA  (cytosol)
   Genes: QLTS01000002_1_140

25. fatty-acid--CoA ligase (decanoate), peroxisomal (rxn09453_c0), EC 6.2.1.2, 6.2.1.3
   ATP + CoA + Decanoate => PPi + H+ + AMP + Decanoyl-CoA  (cytosol)
   Genes: QLTS01000002_1_140

26. fatty-acid--CoA ligase (Iso-C16:1) (rxn10019_c0), EC 6.2.1.2, 6.2.1.3
   ATP + CoA + Fatty acid (Iso-C16:1) <=> PPi + H+ + AMP + Iso-C16:1 CoA  (cytosol)
   Genes: QLTS01000002_1_140

27. fatty-acid--CoA ligase (anteiso-C17:1) (rxn10020_c0), EC 6.2.1.2, 6.2.1.3
   ATP + CoA + Fatty acid (Anteiso-C17:1) <=> PPi + H+ + AMP + Anteiso-C17:1 CoA  (cytosol)
   Genes: QLTS01000002_1_140

28. fatty-acid--CoA ligase (Iso-C17:1) (rxn10021_c0), EC 6.2.1.2, 6.2.1.3
   ATP + CoA + Fatty acid (Iso-C17:1) <=> PPi + H+ + AMP + Iso-C17:1 CoA  (cytosol)
   Genes: QLTS01000002_1_140

29. fatty-acid--CoA ligase (Iso-C14:0) (rxn10404_c0), EC 6.2.1.2, 6.2.1.3
   ATP + CoA + fa1 => PPi + AMP + Iso-C14:0 CoA  (cytosol)
   Genes: QLTS01000002_1_140

30. fatty-acid--CoA ligase (anteiso-C15:0) (rxn10405_c0), EC 6.2.1.2, 6.2.1.3
   ATP + CoA + fa4 => PPi + AMP + Anteiso-C15:0 CoA  (cytosol)
   Genes: QLTS01000002_1_140

31. fatty-acid--CoA ligase (Iso-C15:0) (rxn10406_c0), EC 6.2.1.2, 6.2.1.3
   ATP + CoA + fa3 => PPi + AMP + Iso-C15:0 CoA  (cytosol)
   Genes: QLTS01000002_1_140

32. fatty-acid--CoA ligase (Iso-C16:0) (rxn10407_c0), EC 6.2.1.2, 6.2.1.3
   ATP + CoA + fa6 => PPi + AMP + Iso-C16:0 CoA  (cytosol)
   Genes: QLTS01000002_1_140

33. fatty-acid--CoA ligase (Iso-C17:0) (rxn10409_c0), EC 6.2.1.2, 6.2.1.3
   ATP + CoA + fa11 => PPi + AMP + Iso-C17:0 CoA  (cytosol)
   Genes: QLTS01000002_1_140

34. acyl coa transferase (c18:1(c9)) (rxn12282_c0), EC 6.2.1.2, 6.2.1.3
   ATP + CoA + Oleate => PPi + H+ + AMP + cis-octadec-9-enoyl-coa  (cytosol)
   Genes: QLTS01000002_1_140